Biotin metabolism in Staphylococcus aureus subsp. aureus N315
Subsystem of Staphylococcus_aureus_subsp._aureus_N315_SEED_model (yw595/SEED), a genome-scale metabolic model of Staphylococcus aureus subsp. aureus N315. It holds 5 reactions and 5 genes.
The model file names no subsystems; reactions are grouped by the subsystem or pathway that their identifiers have in BiGG, VMH, KEGG or MetaCyc, so a group may be only a fragment of its pathway.

reaction | equation | compartment | EC | gene rule | PMID
rxn00792: Biotin:CoA ligase (AMP-forming) | PPi + Biotinyl-5-AMP => ATP + H+ + BIOT | cytosol | 6.2.1.11 | peg.1332 | -
rxn02296: 6-Carboxyhyxanoate:CoA ligase (AMP-forming) | ATP + CoA + H+ + Pimelate => PPi + AMP + Pimeloyl-CoA | cytosol | 6.2.1.14 | peg.2296 | -
rxn02297: 6-Carboxyhexanoyl-CoA:L-alanine C-carboxyhexanoyltransferase | L-Alanine + H+ + Pimeloyl-CoA => CoA + CO2 + 8-Amino-7-oxononanoate | cytosol | 2.3.1.47 | peg.2297 | -
rxn02312: S-Adenosyl-L-methionine:8-amino-7-oxononanoate aminotransferase | S-Adenosyl-L-methionine + 8-Amino-7-oxononanoate <=> 7-8-Diaminononanoate + S-Adenosyl-4-methylthio-2-oxobutanoate | cytosol | 2.6.1.62 | peg.2299 | -
rxn02277: 7,8-Diaminononanoate:carbon-dioxide cyclo-ligase | ATP + CO2 + 7-8-Diaminononanoate => ADP + Phosphate + 3 H+ + Dethiobiotin | cytosol | 6.3.3.3 | peg.2300 | -

Genes: peg.2299, peg.2297, peg.1332, peg.2296, peg.2300